Model Exported from COBRA Toolbox (rangel10/tesis-repo), a genome-scale metabolic model of Saccharomyces cerevisiae S288C: subsystems with one or two reactions

Starch and Sucrose Metabolism
- 1 3 beta D Glucan + H2O → D-Glucose in the cytoplasm. Endo 1 3 beta glucan glucohydrase, encoded by BGL2 [YGR282C].
- 1 3 beta D Glucan + H2O → D-Glucose in the extracellular space. Exo 1 3 beta glucan glucohydrase, encoded by SPR1 [YOR190W] or EXG2 [YDR261C] or EXG1 [YLR300W].

Asparagine metabolism
- L-Asparagine + H2O → L-Aspartate + Ammonium in the cytoplasm. L-asparaginase (EC 3.5.1.1, 3.5.1.38, 3.5.5.4), encoded by ASP1 [YDR321W].
- L-Asparagine + H2O → L-Aspartate + Ammonium in the extracellular space. L asparaginase  extracellular (EC 3.5.1.1, 3.5.1.38, 3.5.5.4), encoded by ASP3-4 [YLR160C] or ASP3-3 [YLR158C] or ASP3-2 [YLR157C] or ASP3-1 [YLR155C].

Biomass and maintenance functions
- ATP + H2O → ADP + H+ + Phosphate in the cytoplasm. ATP maintenance requirement (EC 3.6.1.15, 3.6.1.3, 3.6.1.5), no gene assigned.
- 1.1348 1 3 beta D Glucan + 0.4588 L-Alanine + 0.046 AMP + 0.1607 L-Arginine + 0.1017 L-Asparagine + 0.0024 DCMP + 0.2975 L-Aspartate + 0.0447 CMP + 0.0024 DGMP + 59.276 ATP + 0.0066 L-Cysteine + 0.0036 DTMP + 0.0036 DAMP + 0.0007 Ergosterol + 0.5185 Glycogen + 0.046 GMP + 0.1054 L-Glutamine + 59.276 H2O + 0.3018 L-Glutamate + 0.1927 L-Isoleucine + 0.2904 Glycine + 0.8079 Mannan + 0.0507 L-Methionine + 0.2964 L-Leucine + 0.0663 L-Histidine + 0.2862 L-Lysine + 0.1647 L-Proline + 1.7e-05 Phosphatidylserine yeast specific + 6e-06 Phosphatidate yeast specific + 0.02 Sulfate + 5.3e-05 Phosphatidyl 1D myo inositol yeast specific + 6e-05 Phosphatidylcholine yeast specific + 4.5e-05 Phosphatidylethanolamine yeast specific + 0.1339 L-Phenylalanine + 0.00099 Riboflavin + 0.1914 L-Threonine + 0.0284 L-Tryptophan + 0.1854 L-Serine + 0.0234 Trehalose + 6.6e-05 Triglyceride yeast specific + 0.102 L-Tyrosine + 0.0599 UMP + 0.2646 L-Valine + 0.0015 Zymosterol → 59.276 ADP + 58.7 H+ + 59.305 Phosphate in the cytoplasm. Biomass SC5 notrace, no gene assigned.

Methane Metabolism
- S-Formylglutathione + H2O ⇌ Formate + Reduced glutathione + H+ in the cytoplasm. S-Formylglutathione hydralase (EC 3.1.2.12), encoded by YJL068C.
- Formate + NAD+ → CO2 + NADH in the cytoplasm. Formate dehydrogenase (EC 1.2.1.2), encoded by FDH1 [YOR388C] or FDH2 [YPL275W] or YPL276W.

Anaplerotic Reactions
- Acetyl-CoA + H2O + Glyoxylate → CoA + H+ + L-Malate in the cytoplasm. Malate synthase (EC 2.3.3.9), encoded by DAL7 [YIR031C] or MLS1 [YNL117W].

Taurine Metabolism
- 2-Oxoglutarate + O2 + Taurine → Aminoacetaldehyde + CO2 + H+ + Sulfite + Succinate in the cytoplasm. Taurine dioxygenase (EC 1.14.11.17), encoded by JLP1 [YLL057C].